Pathway: Ribosome - Corynebacterium pseudotuberculosis P54B96
KEGG pathway cpp03010
Organism: Corynebacterium pseudotuberculosis P54B96 (Prokaryotes > Bacteria > Actinomycetota > Corynebacterium)
The steps and any description are KEGG's general ones. This genome's genes are matched to them by orthology.
Class: Genetic Information Processing > Translation

[Genes]
rpsA (CpP54B96_0944): 30S ribosomal protein S1 [K02945]
rpsB (CpP54B96_1332): 30S ribosomal protein S2 [K02967]
rpsC (CpP54B96_0356): 30S ribosomal protein S3 [K02982]
rpsD (CpP54B96_0396): 30S ribosomal protein S4 [K02986]
rpsE (CpP54B96_0377): 30S ribosomal protein S5 [K02988]
rpsF (CpP54B96_2064): 30S ribosomal protein S6 [K02990]
rpsG (CpP54B96_0338): 30S ribosomal protein S7 [K02992]
rpsH (CpP54B96_0374): 30S ribosomal protein S8 [K02994]
rpsI (CpP54B96_0409): 30S ribosomal protein S9 [K02996]
rpsJ (CpP54B96_0349): 30S ribosomal protein S10 [K02946]
rpsK (CpP54B96_0395): 30S ribosomal protein S11 [K02948]
rpsL (CpP54B96_0337): 30S ribosomal protein S12 [K02950]
rpsM (CpP54B96_0394): 30S ribosomal protein S13 [K02952]
rpsN (CpP54B96_0666): 30S ribosomal protein S14 [K02954]
rpsO (CpP54B96_1291): 30S ribosomal protein S15 [K02956]
rpsP (CpP54B96_1347): 30S ribosomal protein S16 [K02959]
rpsQ (CpP54B96_0359): 30S ribosomal protein S17 [K02961]
rpsR (CpP54B96_0665): 30S ribosomal protein S18 [K02963]
rpsS (CpP54B96_0354): 30S ribosomal protein S19 [K02965]
rpsT (CpP54B96_1596): 30S ribosomal protein S20 [K02968]
rplA (CpP54B96_0312): 50S ribosomal protein L1 [K02863]
rplB (CpP54B96_0353): 50S ribosomal protein L2 [K02886]
rplC (CpP54B96_0350): 50S ribosomal protein L3 [K02906]
rplD (CpP54B96_0351): 50S ribosomal protein L4 [K02926]
rplE (CpP54B96_0368): 50S ribosomal protein L5 [K02931]
rplF (CpP54B96_0375): 50S ribosomal protein L6 [K02933]
rplL (CpP54B96_0317): 50S ribosomal protein L7/L12 [K02935]
rplI (CpP54B96_2062): 50S ribosomal protein L9 [K02939]
rplJ (CpP54B96_0316): 50S ribosomal protein L10 [K02864]
rplK (CpP54B96_0311): 50S ribosomal protein L11 [K02867]
rplM (CpP54B96_0408): 50S ribosomal protein L13 [K02871]
rplN (CpP54B96_0366): 50S ribosomal protein L14 [K02874]
rplO (CpP54B96_0379): 50S ribosomal protein L15 [K02876]
rplP (CpP54B96_0357): 50S ribosomal protein L16 [K02878]
rplQ (CpP54B96_0398): 50S ribosomal protein L17 [K02879]
rplR (CpP54B96_0376): 50S ribosomal protein L18 [K02881]
rplS (CpP54B96_1340): 50S ribosomal protein L19 [K02884]
rplT (CpP54B96_0958): 50S ribosomal protein L20 [K02887]
rplU (CpP54B96_1613): 50S ribosomal protein L21 [K02888]
rplV (CpP54B96_0355): 50S ribosomal protein L22 [K02890]
rplW (CpP54B96_0352): 50S ribosomal protein L23 [K02892]
rplX (CpP54B96_0367): 50S ribosomal protein L24 [K02895]
rplY (CpP54B96_0713): 50S ribosomal protein L25 [K02897]
rpmA (CpP54B96_1612): 50S ribosomal protein L27 [K02899]
rpmB (CpP54B96_0668): 50S ribosomal protein L28 [K02902]
rpmC (CpP54B96_0358): 50S ribosomal protein L29 [K02904]
rpmD (CpP54B96_0378): 50S ribosomal protein L30 [K02907]
rpmE (CpP54B96_0669): 50S ribosomal protein L31 [K02909]
rpmF (CpP54B96_0670): 50S ribosomal protein L32 [K02911]
rpmG (CpP54B96_0667): 50S ribosomal protein L33 [K02913]
rpmH (CpP54B96_2144): 50S ribosomal protein L34 [K02914]
rpmI (CpP54B96_0957): 50S ribosomal protein L35 [K02916]
rpmJ (CpP54B96_1705): 50S ribosomal protein L36 [K02919]
CpP54B96_r01: 16S ribosomal RNA [K01977]
CpP54B96_r12: 16S ribosomal RNA [K01977]
CpP54B96_r09: 16S ribosomal RNA [K01977]
CpP54B96_r04: 16S ribosomal RNA [K01977]
CpP54B96_r02: 23S ribosomal RNA [K01980]
CpP54B96_r11: 23S ribosomal RNA [K01980]
CpP54B96_r08: 23S ribosomal RNA [K01980]
CpP54B96_r05: 23S ribosomal RNA [K01980]
CpP54B96_r03: 5S ribosomal RNA [K01985]
CpP54B96_r10: 5S ribosomal RNA [K01985]
CpP54B96_r07: 5S ribosomal RNA [K01985]
CpP54B96_r06: 5S ribosomal RNA [K01985]
